Pathway: Nitrogen metabolism - Ehrlichia chaffeensis West Paces
KEGG pathway echp00910
Organism: Ehrlichia chaffeensis West Paces (Prokaryotes > Bacteria > Alphaproteobacteria > Ehrlichia)
Projected from a reference pathway through KEGG orthologs, so not all of it need apply to this organism.
Class: Metabolism > Energy metabolism

[Reactions]
  Ammonia => L-Glutamine. ATP + L-Glutamate + Ammonia <=> ADP + Orthophosphate + L-Glutamine (R00253, EC 6.3.1.2). Catalysed by glutamine synthetase: ECHWP_0863, glnA (ECHWP_0970).
  L-Glutamate <=> Ammonia. L-Glutamate + NAD+ + H2O <=> 2-Oxoglutarate + Ammonia + NADH + H+ (R00243, EC 1.4.1.2). Catalysed by glutamate dehydrogenase: ECHWP_0677.
